A KEGG organism pathway
Organism: Pteropus vampyrus (Indian flying fox) (Eukaryotes > Animals > Mammals > Chiroptera)
Projected from a reference pathway through KEGG orthologs, so not all of it need apply to this organism.

## Interactions and regulation (reference wiring, genes placed by orthology)
  ITPR1/ITPR3 is linked to NOS1 and CALML4 group (CALML4, CALM3, CALM1, CALM2, 120608993 [CALM]) via Calcium cation.
  CALML4 group activates CAMK2A group (CAMK2A, CAMK2D, CAMK2B, CAMK2G).
  CAMK2A group activates NOS1 by phosphorylation.
  CAMK2A group indirectly activates MAPK1/MAPK3.
  NOS1 is linked to MAPK1/MAPK3 and RASD1 via Nitric oxide.
  NOS1 binds 120584180 [NOS1AP].
  120584180 [NOS1AP] binds RASD1.
  RASD1 activates GNAI2 group (GNAI2, GNAI3, GNAI1, GNAO1, GNB1, GNB2, GNB3, GNB4, GNB5, GNG2, GNG3, GNG4, GNG7, GNG8, GNG10, GNG11, GNG12, GNG14, GNGT1, GNGT2).
  GNAI2 group indirectly activates MAPK1/MAPK3.
  MAPK1/MAPK3 activates RPS6KA5 by phosphorylation.
  RPS6KA5 activates CREB1 by phosphorylation.
  CREB1 induces expression of PER1/PER2/PER3 and FOS.
  RYR1/RYR2/RYR3 is linked to NOS1 and CALML4 group via Calcium cation.
  L-Glutamate is linked to GRIA1 group (GRIA1, GRIA2, GRIA3, GRIA4) and GRIN1 group (GRIN1, GRIN2A, GRIN2B, GRIN2C, GRIN2D) (relation type not given).
  GRIN1 group is linked to NOS1 and CALML4 group via Calcium cation.
  GRIN1 group indirectly activates CACNA1H/CACNA1I/120588958 [CACNA1G].
  CACNA1H/CACNA1I/120588958 [CACNA1G] is linked to NOS1 and CALML4 group via Calcium cation.
  GRIA1 group indirectly activates GRIN1 group.
  GRIN1 group indirectly activates CACNA1C/CACNA1D.
  CACNA1C/CACNA1D is linked to CALML4 group and NOS1 via Calcium cation.
  NOS1 is linked to GUCY1A2 group (GUCY1A2, GUCY1A1, GUCY1B1, 120583871 [GUCY1B]) via Nitric oxide.
  GUCY1A2 group is linked to PRKG1/PRKG2 via 3',5'-Cyclic GMP.
  PRKG1/PRKG2 indirectly activates CREB1.
  ADCYAP1 activates ADCYAP1R1.
  ADCYAP1R1 activates GNB1 group (GNB1, GNB2, GNB3, GNB4, GNB5, GNG2, GNG3, GNG4, GNG7, GNG8, GNG10, GNG11, GNG12, GNG14, GNGT1, GNGT2, 120603881 [GNAS], 120603882 [GNAS]).
  GNB1 group activates ADCY1 group (ADCY1, ADCY2, ADCY3, ADCY4, ADCY5, ADCY6, ADCY7, ADCY8, ADCY9, ADCY10, 120596168 [ADCY10]).
  ADCY1 group is linked to PRKACB/PRKACA via 3',5'-Cyclic AMP.
  PRKACB/PRKACA activates CREB1 by phosphorylation.
  PRKACB/PRKACA indirectly activates RPS6KA5.
  ADCYAP1R1 activates 120603881 [GNAS]/120603882 [GNAS].
  120603881 [GNAS]/120603882 [GNAS] activates ADCY1 group.
  120603881 [GNAS]/120603882 [GNAS] dissociates from GNB2 group (GNB1, GNB2, GNB3, GNB4, GNB5, GNG2, GNG3, GNG4, GNG7, GNG8, GNG10, GNG11, GNG12, GNG14, GNGT1, GNGT2).
  GNB2 group indirectly activates MAPK1/MAPK3.
  RASD1 indirectly inhibits GNB2 group and PRKACB/PRKACA.
  Melatonin is linked to MTNR1B and MTNR1A (relation type not given).
  MTNR1B activates GNAI3 group (GNAI2, GNAI3, GNAI1, GNB1, GNB2, GNB3, GNB4, GNB5, GNG2, GNG3, GNG4, GNG7, GNG8, GNG10, GNG11, GNG12, GNG14, GNGT1, GNGT2) and GNAQ group (GNAQ, GNB1, GNB2, GNB3, GNB4, GNB5, GNG2, GNG3, GNG4, GNG7, GNG8, GNG10, GNG11, GNG12, GNG14, GNGT1, GNGT2).
  GNAI3 group inhibits ADCY1 group.
  GNAQ group activates PLCB2 group (PLCB2, PLCB3, PLCB4, PLCB1).
  PLCB2 group is linked to PRKCA/PRKCB/PRKCG via Diacylglycerol.
  MTNR1A activates GNAI3 group.
  GNAI3 group activates KCNJ3 group (KCNJ3, KCNJ6, KCNJ9, KCNJ5).

## Genes
  CALML4 (120604475): calmodulin-like protein 4 isoform X1 [K02183]
  120608993: calmodulin-alpha-like isoform X1 [K02183]
  CALM3 (120617886): calmodulin-3 [K02183]
  CALM1 (120619605): calmodulin-1 [K02183]
  CALM2 (120621675): calmodulin-2 isoform X1 [K02183]
  PER2 (120601708): period circadian protein 2 [K02633]
  PRKCA (120600384): protein kinase C alpha type [K02677; EC 2.7.11.13]
  MTNR1A (120583800): melatonin receptor type 1A [K04285]
  MTNR1B (120590217): melatonin receptor type 1B [K04286]
  PRKACB (120583269): cAMP-dependent protein kinase catalytic subunit beta isoform X1 [K04345; EC 2.7.11.11]
  PRKACA (120618485): cAMP-dependent protein kinase catalytic subunit alpha [K04345; EC 2.7.11.11]
  GNG12 (120583204): guanine nucleotide-binding protein G(I)/G(S)/G(O) subunit gamma-12 [K04347]
  GNG14 (120618548): putative guanine nucleotide-binding protein G(I)/G(S)/G(O) subunit gamma-14 [K04347]
  MAPK1 (120606851): mitogen-activated protein kinase 1 isoform X1 [K04371; EC 2.7.11.24]
  MAPK3 (120620121): LOW QUALITY PROTEIN: mitogen-activated protein kinase 3 [K04371; EC 2.7.11.24]
  FOS (120619517): proto-oncogene c-Fos [K04379]
  RPS6KA5 (120619775): ribosomal protein S6 kinase alpha-5 [K04445; EC 2.7.11.1]
  CAMK2A (120581548): calcium/calmodulin-dependent protein kinase type II subunit alpha [K04515; EC 2.7.11.17]
  CAMK2D (120589350): calcium/calmodulin-dependent protein kinase type II subunit delta [K04515; EC 2.7.11.17]
  CAMK2B (120589558): calcium/calmodulin-dependent protein kinase type II subunit beta isoform X1 [K04515; EC 2.7.11.17]
  CAMK2G (120609540): calcium/calmodulin-dependent protein kinase type II subunit gamma isoform X1 [K04515; EC 2.7.11.17]
  GNAO1 (120617299): LOW QUALITY PROTEIN: guanine nucleotide-binding protein G(o) subunit alpha [K04534]
  GNB1 (120614112): guanine nucleotide-binding protein G(I)/G(S)/G(T) subunit beta-1 [K04536]
  GNB2 (120591822): guanine nucleotide-binding protein G(I)/G(S)/G(T) subunit beta-2 [K04537]
  GNB4 (120597058): guanine nucleotide-binding protein subunit beta-4 [K04538]
  GNB5 (120623087): guanine nucleotide-binding protein subunit beta-5 isoform X1 [K04539]
  GNG3 (120600851): guanine nucleotide-binding protein G(I)/G(S)/G(O) subunit gamma-3 isoform X1 [K04540]
  GNG4 (120592628): guanine nucleotide-binding protein G(I)/G(S)/G(O) subunit gamma-4 [K04541]
  GNG7 (120583739): guanine nucleotide-binding protein G(I)/G(S)/G(O) subunit gamma-7 isoform X1 [K04543]
  GNG8 (120617888): guanine nucleotide-binding protein G(I)/G(S)/G(O) subunit gamma-8 [K04544]
  GNG10 (120608754): guanine nucleotide-binding protein G(I)/G(S)/G(O) subunit gamma-10 [K04545]
  GNG11 (120615015): guanine nucleotide-binding protein G(I)/G(S)/G(O) subunit gamma-11 [K04546]
  GNGT1 (120615017): guanine nucleotide-binding protein G(T) subunit gamma-T1 isoform X1 [K04548]
  GNGT2 (120611274): guanine nucleotide-binding protein G(I)/G(S)/G(O) subunit gamma-T2 [K04549]
  ADCYAP1R1 (120602415): pituitary adenylate cyclase-activating polypeptide type I receptor isoform X1 [K04587]
  GNAI2 (120582379): guanine nucleotide-binding protein G(i) subunit alpha-2 [K04630]
  GNAI3 (120584991): guanine nucleotide-binding protein G(i) subunit alpha-3 [K04630]
  GNAI1 (120591507): guanine nucleotide-binding protein G(i) subunit alpha-1 [K04630]
  120603881: neuroendocrine secretory protein 55-like [K04632]
  120603882: guanine nucleotide-binding protein G(s) subunit alpha isoform X1 [K04632]
  GNAQ (120588271): guanine nucleotide-binding protein G(q) subunit alpha [K04634]
  CACNA1C (120607351): voltage-dependent L-type calcium channel subunit alpha-1C isoform X1 [K04850]
  CACNA1D (120606299): voltage-dependent L-type calcium channel subunit alpha-1D isoform X1 [K04851]
  120588958: voltage-dependent T-type calcium channel subunit alpha-1G isoform X1 [K04854]
  CACNA1H (120620209): voltage-dependent T-type calcium channel subunit alpha-1H isoform X1 [K04855]
  CACNA1I (120602993): voltage-dependent T-type calcium channel subunit alpha-1I [K04856]
  ITPR1 (120582429): inositol 1,4,5-trisphosphate receptor type 1 isoform X1 [K04958]
  ITPR3 (120597599): LOW QUALITY PROTEIN: inositol 1,4,5-trisphosphate receptor type 3 [K04960]
  RYR1 (120596309): ryanodine receptor 1 [K04961]
  RYR2 (120592615): ryanodine receptor 2 [K04962]
  RYR3 (120587230): LOW QUALITY PROTEIN: ryanodine receptor 3 [K04963]
  KCNJ3 (120596927): G protein-activated inward rectifier potassium channel 1 isoform X1 [K04997]
  KCNJ5 (120610424): G protein-activated inward rectifier potassium channel 4 isoform X1 [K04999]
  KCNJ6 (120598693): G protein-activated inward rectifier potassium channel 2 [K05000]
  KCNJ9 (120584292): G protein-activated inward rectifier potassium channel 3 [K05002]
  GRIA1 (120581606): glutamate receptor 1 isoform X1 [K05197]
  GRIA2 (120613443): glutamate receptor 2 isoform X1 [K05198]
  GRIA3 (120612223): glutamate receptor 3 isoform X1 [K05199]
  GRIA4 (120599657): glutamate receptor 4 isoform X1 [K05200]
  GRIN1 (120599777): glutamate receptor ionotropic, NMDA 1 [K05208]
  GRIN2A (120620377): glutamate receptor ionotropic, NMDA 2A [K05209]
  GRIN2B (120613742): glutamate receptor ionotropic, NMDA 2B [K05210]
  GRIN2C (120600167): glutamate receptor ionotropic, NMDA 2C [K05211]
  GRIN2D (120606995): LOW QUALITY PROTEIN: glutamate receptor ionotropic, NMDA 2D [K05212]
  ADCYAP1 (120583262): pituitary adenylate cyclase-activating polypeptide [K05262]
  PLCB2 (120587190): 1-phosphatidylinositol 4,5-bisphosphate phosphodiesterase beta-2 [K05858; EC 3.1.4.11]
  PLCB3 (120600630): 1-phosphatidylinositol 4,5-bisphosphate phosphodiesterase beta-3 [K05858; EC 3.1.4.11]
  PLCB4 (120611916): 1-phosphatidylinositol 4,5-bisphosphate phosphodiesterase beta-4 [K05858; EC 3.1.4.11]
  PLCB1 (120611973): LOW QUALITY PROTEIN: 1-phosphatidylinositol 4,5-bisphosphate phosphodiesterase beta-1 [K05858; EC 3.1.4.11]
  CREB1 (120587583): cyclic AMP-responsive element-binding protein 1 isoform X1 [K05870]
  PRKG1 (120609370): cGMP-dependent protein kinase 1 isoform X1 [K07376; EC 2.7.11.12]
  GNB3 (120611665): guanine nucleotide-binding protein G(I)/G(S)/G(T) subunit beta-3 [K07825]
  GNG2 (120604431): guanine nucleotide-binding protein G(I)/G(S)/G(O) subunit gamma-2 [K07826]
  RASD1 (120589873): RAS, dexamethasone-induced Ras-related protein 1 [K07843]
  ADCY1 (120589581): adenylate cyclase type 1 isoform X1 [K08041; EC 4.6.1.1]
  ADCY2 (120586284): adenylate cyclase type 2 isoform X1 [K08042; EC 4.6.1.1]
  ADCY3 (120621545): LOW QUALITY PROTEIN: adenylate cyclase type 3 [K08043; EC 4.6.1.1]
  ADCY4 (120608523): adenylate cyclase type 4 isoform X1 [K08044; EC 4.6.1.1]
  ADCY5 (120586714): adenylate cyclase type 5 [K08045; EC 4.6.1.1]
  ADCY6 (120618216): adenylate cyclase type 6 isoform X1 [K08046; EC 4.6.1.1]
  ADCY7 (120617254): adenylate cyclase type 7 isoform X1 [K08047; EC 4.6.1.1]
  ADCY8 (120588721): adenylate cyclase type 8 isoform X1 [K08048; EC 4.6.1.1]
  ADCY9 (120620331): adenylate cyclase type 9 [K08049; EC 4.6.1.1]
  120596168: adenylate cyclase 10 [K11265; EC 4.6.1.1]
  ADCY10 (120617695): adenylate cyclase type 10 [K11265; EC 4.6.1.1]
  GUCY1A2 (120599652): guanylate cyclase soluble subunit alpha-2 isoform X1 [K12318; EC 4.6.1.2]
  GUCY1A1 (120613432): guanylate cyclase soluble subunit alpha-1 isoform X1 [K12318; EC 4.6.1.2]
  120583871: guanylate cyclase soluble subunit beta [K12319; EC 4.6.1.2]
  GUCY1B1 (120613434): guanylate cyclase soluble subunit beta-1 [K12319; EC 4.6.1.2]
  NOS1 (120606760): nitric oxide synthase, brain [K13240; EC 1.14.13.39]
  120584180: carboxyl-terminal PDZ ligand of neuronal nitric oxide synthase protein [K16513]
  PRKG2 (120588263): cGMP-dependent protein kinase 2 isoform X1 [K19477; EC 2.7.11.12]
  PRKCB (120584534): protein kinase C beta type isoform X1 [K19662; EC 2.7.11.13]
  PRKCG (120616484): protein kinase C gamma type [K19663; EC 2.7.11.13]
  PER1 (120589700): period circadian protein 1 [K21944]
  PER3 (120585859): period circadian protein 3 [K21945]

Name of this pathway: Circadian entrainment - Pteropus vampyrus (Indian flying fox)
KEGG pathway pgig04713
Class: Organismal Systems > Environmental adaptation
